Cardiolipin Biosynthesis CL(a-13:0/a-21:0/a-15:0/i-16:0) (SMP0044657, PW045561)

Organism: Homo sapiens
Category: Disease

Description
Cardiolipin (CL) is an important component of the inner mitochondrial membrane where it constitutes about 20% of the total lipid composition. It is essential for the optimal function of numerous enzymes that are involved in mitochondrial energy metabolism. (Wikipedia) Cardiolipin biosynthesis occurs mainly in the mitochondria, but there also exists an alternative synthesis route for CDP-diacylglycerol that takes place in the endoplasmic reticulum. This second route may supplement this pathway. All membrane-localized enzymes are coloured dark green in the image. First, dihydroxyacetone phosphate (or glycerone phosphate) from glycolysis is used by the cytosolic enzyme glycerol-3-phosphate dehydrogenase [NAD(+)] to synthesize sn-glycerol 3-phosphate. Second, the mitochondrial outer membrane enzyme glycerol-3-phosphate acyltransferase esterifies an acyl-group to the sn-1 position of sn-glycerol 3-phosphate to form 1-acyl-sn-glycerol 3-phosphate (lysophosphatidic acid or LPA). Third, the enzyme 1-acyl-sn-glycerol-3-phosphate acyltransferase converts LPA into phosphatidic acid (PA or 1,2-diacyl-sn-glycerol 3-phosphate) by esterifying an acyl-group to the sn-2 position of the glycerol backbone. PA is then transferred to the inner mitochondrial membrane to continue cardiolipin synthesis. Fourth, magnesium-dependent phosphatidate cytidylyltransferase catalyzes the conversion of PA into CDP-diacylglycerol. Fifth, CDP-diacylglycerol--glycerol-3-phosphate 3-phosphatidyltransferase synthesizes phosphatidylglycerophosphate (PGP). Sixth, phosphatidylglycerophosphatase and protein-tyrosine phosphatase dephosphorylates PGP to form phosphatidylglycerol (PG). Last, cardiolipin synthase catalyzes the synthesis of cardiolipin by transferring a phosphatidyl group from a second CDP-diacylglycerol to PG. It requires a divalent metal cation cofactor. Newly synthesized cardiolipins undergo remodeling, a process carried out by the enzyme tafazzin. A mutated tafazzin gene disrupts this post-synthetic remodeling and causes Barth syndrome (BTHS), an X-linked human disease (PMID: 16973164). BTHS patients seem to lack acyl specificity and consequently, many potential cardiolipin species can exist (PMID: 16226238).

Proteins
Phosphatidate cytidylyltransferase 2 (CDS2, O95674); Cardiolipin synthase (CRLS1, Q9UJA2); CDP-diacylglycerol--glycerol-3-phosphate 3-phosphatidyltransferase, mitochondrial (PGS1, Q32NB8); Glycerol-3-phosphate acyltransferase 1, mitochondrial (GPAM, Q9HCL2); Glycerol-3-phosphate dehydrogenase [NAD(+)], cytoplasmic (GPD1, P21695); Phosphatidylglycerophosphatase and protein-tyrosine phosphatase 1 (PTPMT1, Q8WUK0); 1-acyl-sn-glycerol-3-phosphate acyltransferase epsilon (AGPAT5, Q9NUQ2)

Metabolites
Anteisoheneicosanoyl-CoA; Anteisotridecanoyl-CoA; CDP-DG(a-13:0/a-21:0); CDP-DG(a-15:0/i-16:0); CL(a-13:0/a-21:0/a-15:0/i-16:0); Coenzyme A; Cytidine monophosphate; Cytidine triphosphate; Dihydroxyacetone phosphate; Glycerol 3-phosphate; Hydrogen Ion; LPA(a-13:0/0:0); NAD; NADH; PA(a-13:0/a-21:0); PG(a-13:0/a-21:0); PGP(a-13:0/a-21:0); Phosphate; Pyrophosphate; Water

Reactions and transport
1. NADH + Dihydroxyacetone phosphate + Hydrogen Ion => NAD + Glycerol 3-phosphate; catalyst: Glycerol-3-phosphate dehydrogenase [NAD(+)], cytoplasmic (GPD1)
2. Anteisotridecanoyl-CoA + Glycerol 3-phosphate => Coenzyme A + LPA(a-13:0/0:0); catalyst: Glycerol-3-phosphate acyltransferase 1, mitochondrial (GPAM)
3. Anteisoheneicosanoyl-CoA + LPA(a-13:0/0:0) => Coenzyme A + PA(a-13:0/a-21:0); catalyst: 1-acyl-sn-glycerol-3-phosphate acyltransferase epsilon (AGPAT5)
4. Cytidine triphosphate + PA(a-13:0/a-21:0) => CDP-DG(a-13:0/a-21:0) + Pyrophosphate; catalyst: Phosphatidate cytidylyltransferase 2 (CDS2); EC 2.7.7.41
5. CDP-DG(a-13:0/a-21:0) + Glycerol 3-phosphate => Cytidine monophosphate + PGP(a-13:0/a-21:0); catalyst: CDP-diacylglycerol--glycerol-3-phosphate 3-phosphatidyltransferase, mitochondrial (PGS1); EC 2.7.8.5
6. PGP(a-13:0/a-21:0) + Water => PG(a-13:0/a-21:0) + Phosphate; catalyst: Phosphatidylglycerophosphatase and protein-tyrosine phosphatase 1 (PTPMT1)
7. PG(a-13:0/a-21:0) + CDP-DG(a-15:0/i-16:0) => Cytidine monophosphate + CL(a-13:0/a-21:0/a-15:0/i-16:0); catalyst: Cardiolipin synthase (CRLS1)

Linked pathways
Glycolysis via Dihydroxyacetone phosphate

References
PMID 16678169, PMID 21173190, PMID 22409430, PMID 18238778, PMID 16460752, PMID 24549054, PMID 7772607, PMID 14702039, PMID 17974005